1282.4634 (emmamglass/Bacterial_Pathogens_GENRE_Database): Citrate cycle (TCA cycle)
Organism: Staphylococcus epidermidis
14 reactions and 18 genes.
The model file names no subsystems; reactions are grouped by the subsystem or pathway that their identifiers have in BiGG, VMH, KEGG or MetaCyc, so a group may be only a fragment of its pathway.
The model names genes by KEGG entries, such as sep:SE1943. These are probably homologs, not this organism's own genes.

1. (S)-Malate:(acceptor) oxidoreductase (rxn05815_c), EC 1.1.5.4
   A + L-Malate ⇌ AH2 + Oxaloacetate  (cytosol)
   Genes: sep:SE1943 or sep:SE2158 or sep:SE0157 or sep:SE0266

2. Citrate Synthase (rxn34204_c), EC 2.3.3.1, 2.3.3.16, 2.3.3.3
   H2O + Acetyl-CoA + Oxaloacetate → Citrate + CoA + H+  (cytosol)
   Genes: ser:SERP1258

3. Aconitate Hydratase (rxn33231_c), EC 4.2.1.3, 4.2.1.4
   Citrate ⇌ H2O + cis-Aconitate  (cytosol)
   Genes: sep:SE1032

4. Aconitate Hydratase, Cytoplasmic, Putative / Citrate Hydro-Lyase/Aconitase, Putative (rxn34304_c), EC 4.2.1.3
   cis-Aconitate + H2O ⇌ Isocitrate  (cytosol)
   Genes: sep:SE1032

5. Isocitrate:Nadp+ Oxidoreductase (rxn32171_c), EC 1.1.1.42
   Isocitrate + NADP ⇌ NADPH + H+ + Oxalosuccinate  (cytosol)
   Genes: ser:SERP1257

6. IDH (ambiguous) (rxn25051_c), EC 1.1.1.42, 4.1.1.-
   Oxalosuccinate + H+ → CO2 + 2-Oxoglutarate  (cytosol)
   Genes: ser:SERP1257

7. 2-Oxoglutarate Dehydrogenase E1 Component, Putative / Oxoglutarate Decarboxylase, Putative / Alpha-Ketoglutaric Dehydrogenase, Putative (rxn31217_c), EC 1.2.4.2
   2-Oxoglutarate + TPP + H+ → 3-Carboxy-1-hydroxypropyl-ThPP + CO2  (cytosol)
   Genes: sep:SE1097

8. 2-oxoglutarate dehydrogenase E1 component, putative / oxoglutarate decarboxylase, putative / alpha-ketoglutaric dehydrogenase, putative (rxn31243_c), EC 1.2.4.2
   3-Carboxy-1-hydroxypropyl-ThPP + Enzyme N6-(lipoyl)lysine ⇌ S-Succinyldihydrolipoamide-E + TPP  (cytosol)
   Genes: sep:SE1097

9. 2-oxoacid dehydrogenase family protein (rxn31235_c), EC 2.3.1.61
   Succinyl-CoA + Dihydrolipoamide-E ⇌ S-Succinyldihydrolipoamide-E + CoA  (cytosol)
   Genes: ser:SERP0985

10. Malate Dehydrogenase (Nad) (rxn34245_c), EC 1.1.1.299, 1.1.1.37
   NAD + L-Malate ⇌ NADH + Oxaloacetate + H+  (cytosol)
   Genes: ser:SERP0347

11. Fumarate Hydratase (rxn33856_c), EC 4.2.1.2
   L-Malate ⇌ Fumarate + H2O  (cytosol)
   Genes: ser:SERP1387

12. Complex_II (rxn30643_c), EC 1.3.5.1
   Succinate + Q ⇌ QH2 + Fumarate  (cytosol)
   Genes: sep:SE0842 or sep:SE0841 or gap:GAPWK_1458 or sep:SE0840

13. Succinate Thiokinase (rxn28991_c), EC 6.2.1.5
   ATP + CoA + Succinate ⇌ ADP + Phosphate + Succinyl-CoA  (cytosol)
   Genes: ser:SERP0814 or ser:SERP0813

14. Pyruvic Carboxylase (rxn28116_c), EC 6.4.1.1
   ATP + Pyruvate + H2CO3 → ADP + Phosphate + Oxaloacetate + H+  (cytosol)
   Genes: seps:DP17_2147

Genes: sep:SE1943, sep:SE2158, sep:SE0157, sep:SE0266, ser:SERP1387, sep:SE0842, sep:SE0841, gap:GAPWK_1458, sep:SE0840, ser:SERP0814, ser:SERP0813, sep:SE1097, ser:SERP0985, ser:SERP1258, ser:SERP1257, seps:DP17_2147, sep:SE1032, ser:SERP0347